One subsystem of 17514 (SBRG/Pseudomonas_putida_GEMs), a genome-scale metabolic model of an organism or community that the file does not name: 11 reactions and 9 genes.
The model file names no subsystems; reactions are grouped by the subsystem or pathway that their identifiers have in BiGG, VMH, KEGG or MetaCyc, so a group may be only a fragment of its pathway.

1. Tetraacyldisaccharide 4 kinase, EC 2.7.1.130
   ATP + Lipid A Disaccharide dode and decanoyl -> ADP + H+ + Lipid IV A pseudomonas 2 3 2 3 Bis beta hydroxydeca dodecayl D glucosaminyl 1 6 beta D glucosamine 1 4 bisphosphate  (cytosol)
   Genes: PP_1900

2. Endotoxin Synthesis lauroyl transferase kdo independent
   Dodecanoyl-ACP (n-C12:0ACP) + Lipid IV A pseudomonas 2 3 2 3 Bis beta hydroxydeca dodecayl D glucosaminyl 1 6 beta D glucosamine 1 4 bisphosphate -> Acyl carrier protein + Lipid IV A with laurate  (cytosol)
   Genes: PP_0063 or PP_1735

3. Endotoxin Synthesis myristoyl transferase 2 kdo independent
   Dodecanoyl-ACP (n-C12:0ACP) + Lipid IV A with laurate -> Acyl carrier protein + Lipid A without kdo  (cytosol)
   Genes: PP_0063 or PP_1735

4. 3 deoxy D manno octulosonic acid transferase
   CMP-3-deoxy-D-manno-octulosonate + Lipid IV A pseudomonas 2 3 2 3 Bis beta hydroxydeca dodecayl D glucosaminyl 1 6 beta D glucosamine 1 4 bisphosphate -> CMP + H+ + KDO lipid IV A pseudomonas  (cytosol)
   Genes: PP_4928

5. 3 deoxy D manno octulosonic acid transferase
   CMP-3-deoxy-D-manno-octulosonate + KDO lipid IV A pseudomonas -> CMP + H+ + KDO 2 lipid IV A pseudomonas  (cytosol)
   Genes: PP_4928

6. Endotoxin Synthesis lauroyl transferase
   Dodecanoyl-ACP (n-C12:0ACP) + KDO 2 lipid IV A pseudomonas -> Acyl carrier protein + KDO 2 lipid IV A kt with laurate  (cytosol)
   Genes: PP_1735 or PP_0063

7. Endotoxin Synthesis myristoyl transferase
   Dodecanoyl-ACP (n-C12:0ACP) + KDO 2 lipid IV A kt with laurate -> Acyl carrier protein + KDO 2 lipid A  (cytosol)
   Genes: PP_0063 or PP_1735

8. Kdo 2 hexa acyl lipid A hydroxylase
   2 2-Oxoglutarate + KDO 2 lipid A + 2 O2 -> 2 CO2 + KDO 2 lipid A hydroxilated + 2 Succinate  (cytosol)
   Genes: PP_2423 or PP_4570
   MetaNetX MNXR101078

9. heptosyltransferase I LPS core synthesis
   ADP-L-glycero-D-manno-heptose + KDO 2 lipid A hydroxilated -> ADP + H+ + Heptosyl kdo2 lipidA from pseudomonas  (cytosol)
   Genes: PP_0342

10. heptosyltransferase II LPS core synthesis
   ADP-L-glycero-D-manno-heptose + Heptosyl kdo2 lipidA from pseudomonas -> ADP + H+ + Heptosyl heptosyl kdo2 lipidA from pseudomonas  (cytosol)
   Genes: PP_0341

11. UDP sugar hydrolase pseudomonas specific
   H2O + UDP 2 3 3 hydroxydode decanoyl glucosamine -> 2 H+ + 2 3 3 hydroxydode decanoyl beta D glucosaminyl 1 phosphate + UMP  (cytosol)
   Genes: PP_2902

Genes: PP_1735, PP_0063, PP_0342, PP_0341, PP_2423, PP_4570, PP_4928, PP_1900, PP_2902

Subsystem: Cell Envelope Biosynthesis, Lipid A Biosynthesis